Thiamine metabolism in Streptococcus agalactiae CCUG 25532
Subsystem of AGORA2 Streptococcus agalactiae CCUG 25532, a genome-scale metabolic model of Streptococcus agalactiae CCUG 25532, version 2.01. It holds 10 reactions and 17 genes.

1. tRNA uracil 4-sulfurtransferase
   Adenylyl-[ThiS protein] + S-sulfanylcysteine-[IscS protein] + NADPH ⇌ AMP + HS-[IscS protein] + NADP+ + Thiocarboxy-[ThiS protein]  (cytosol)
   Genes: 1154809.3.1206_21.peg

2. thiazole phosphate synthesis
   ATP + L-cysteine + 1-deoxy-D-xylulose 5-phosphate + L-tyrosine → 4-Hydroxy-benzyl alcohol + 4-Methyl-5-(2-phosphoethyl)-thiazole + L-alanine + AMP + CO2 + H2O + H+ + Diphosphate  (cytosol)
   Genes: unknown gene and (WP_000173348.1 or SAG0053_RS113220 or WP_000863500.1 or WP_000639605.1) and unknown genes
   MetaNetX MNXR69971

3. thiamine-phosphate diphosphorylase, EC 2.5.1.3
   2-Methyl-4-amino-5-hydroxymethylpyrimidine diphosphate + 4-Methyl-5-(2-phosphoethyl)-thiazole + H+ → Diphosphate + Thiamin monophosphate  (cytosol)
   Genes: SAG0053_RS111925
   MetaNetX MNXR55960

4. thiamine-phosphate kinase, EC 2.7.4.16
   ATP + Thiamin monophosphate → ADP + Thiamine diphosphate  (cytosol)
   Genes: WP_000241524.1 or SAG0053_RS114875

5. Thiamine-phosphate diphosphorylase
   2-Methyl-4-amino-5-hydroxymethylpyrimidine diphosphate + 4-Methyl-5-[2-(phosphonooxy)ethyl]-1,3-thiazole-2-carboxylate + 2 H+ ⇌ CO2 + Diphosphate + Thiamin monophosphate  (cytosol)
   Genes: 1154809.3.1873_5.peg

6. Thiamin Pyrophosphokinase (Ec 2.7.6.2)
   ATP + Thiamin → AMP + H+ + Thiamine diphosphate  (cytosol)
   Genes: SAG0053_RS113555
   KEGG R00619; MetaNetX MNXR104886

7. thiaminase, EC 3.5.99.2
   H2O + Thiamin → 4-Amino-5-hydroxymethyl-2-methylpyrimidine + 4-Methyl-5-(2-hydroxyethyl)-thiazole + H+  (cytosol)
   Genes: SAG0053_RS0110955 or (SAG0053_RS111730 or WP_001263962.1)
   MetaNetX MNXR5106

8. hydroxymethylpyrimidine kinase (ATP), EC 2.7.1.49
   4-Amino-5-hydroxymethyl-2-methylpyrimidine + ATP → 4-Amino-2-methyl-5-phosphomethylpyrimidine + ADP + H+  (cytosol)
   Genes: SAG0053_RS111915
   MetaNetX MNXR2985

9. phosphomethylpyrimidine kinase, EC 2.7.4.7
   4-Amino-2-methyl-5-phosphomethylpyrimidine + ATP → 2-Methyl-4-amino-5-hydroxymethylpyrimidine diphosphate + ADP  (cytosol)
   Genes: 1154809.3.1875_18.peg
   MetaNetX MNXR69768

10. hydroxyethylthiazole kinase, EC 2.7.1.50
   4-Methyl-5-(2-hydroxyethyl)-thiazole + ATP → 4-Methyl-5-(2-phosphoethyl)-thiazole + ADP + H+  (cytosol)
   Genes: SAG0053_RS111920 or WP_000280423.1
   MetaNetX MNXR2946